EMBL GEMs Lactobacillus oligofermentans DSM 15707 LMG 22743: Glycerophospholipid metabolism
Organism: Lactobacillus oligofermentans DSM 15707 LMG 22743
105 reactions and 8 genes.
The model file names no subsystems; reactions are grouped by the subsystem or pathway that their identifiers have in BiGG, VMH, KEGG or MetaCyc, so a group may be only a fragment of its pathway.

1. Acyl-(acyl carrier protein):phosphate acyltransferase (C12:0)
   Dodecanoyl-ACP (n-C12:0ACP) + H+ + Phosphate => Acyl carrier protein + Dodecanoly-phosphate (n-C12:0)  (cytosol)
   Genes: WP_057890612.1

2. Acyl-phosphate:glycerol-3-phosphate acyltransferase (C12:0)
   Dodecanoly-phosphate (n-C12:0) + Glycerol 3-phosphate => 1-dodecanoyl-sn-glycerol 3-phosphate + H+ + Phosphate  (cytosol)
   Genes: WP_057890558.1

3. 1-tetradecanoyl-sn-glycerol 3-phosphate O-acyltransferase (n-C12:0), EC 2.3.1.51
   1-dodecanoyl-sn-glycerol 3-phosphate + Dodecanoyl-ACP (n-C12:0ACP) => Acyl carrier protein + 1,2-didodecanoyl-sn-glycerol 3-phosphate  (cytosol)

4. CDP-diacylglycerol synthetase (n-C12:0), EC 2.7.7.41
   CTP + H+ + 1,2-didodecanoyl-sn-glycerol 3-phosphate => CDP-1,2-didodecanoylglycerol + Diphosphate  (cytosol)
   Genes: WP_057889390.1

5. Phosphatidylglycerol synthase (n-C12:0), EC 2.7.8.5
   CDP-1,2-didodecanoylglycerol + Glycerol 3-phosphate => CMP + H+ + Phosphatidylglycerophosphate (didodecanoyl, n-C12:0)  (cytosol)

6. Phosphatidate phosphatase (n-C12:0)
   H2O + 1,2-didodecanoyl-sn-glycerol 3-phosphate => 1,2-Diacyl-sn-glycerol (didodecanoyl, n-C12:0) + Phosphate  (cytosol)

7. Diacylglycerol kinase (n-C12:0)
   1,2-Diacyl-sn-glycerol (didodecanoyl, n-C12:0) + ATP => ADP + H+ + 1,2-didodecanoyl-sn-glycerol 3-phosphate  (cytosol)
   Genes: WP_057889729.1

8. Acyl-(acyl carrier protein):phosphate acyltransferase (C14:0)
   H+ + Myristoyl-ACP (n-C14:0ACP) + Phosphate => Acyl carrier protein + Tetradecanoyl-phosphate (n-C14:0)  (cytosol)
   Genes: WP_057890612.1

9. Acyl-phosphate:glycerol-3-phosphate acyltransferase (C14:0)
   Glycerol 3-phosphate + Tetradecanoyl-phosphate (n-C14:0) => 1-tetradecanoyl-sn-glycerol 3-phosphate + H+ + Phosphate  (cytosol)
   Genes: WP_057890558.1

10. 1-tetradecanoyl-sn-glycerol 3-phosphate O-acyltransferase (n-C14:0), EC 2.3.1.51
   1-tetradecanoyl-sn-glycerol 3-phosphate + Myristoyl-ACP (n-C14:0ACP) => Acyl carrier protein + 1,2-ditetradecanoyl-sn-glycerol 3-phosphate  (cytosol)

11. CDP-diacylglycerol synthetase (n-C14:0), EC 2.7.7.41
   CTP + H+ + 1,2-ditetradecanoyl-sn-glycerol 3-phosphate => CDP-1,2-ditetradecanoylglycerol + Diphosphate  (cytosol)
   Genes: WP_057889390.1

12. Phosphatidylserine syntase (n-C14:0)
   CDP-1,2-ditetradecanoylglycerol + L-Serine => CMP + H+ + Phosphatidylserine (ditetradecanoyl, n-C14:0)  (cytosol)

13. Phosphatidylserine decarboxylase (n-C14:0)
   H+ + Phosphatidylserine (ditetradecanoyl, n-C14:0) => CO2 + Phosphatidylethanolamine (ditetradecanoyl, n-C14:0)  (cytosol)

14. Phosphatidate phosphatase (n-C14:0)
   H2O + 1,2-ditetradecanoyl-sn-glycerol 3-phosphate => 1,2-Diacyl-sn-glycerol (ditetradecanoyl, n-C14:0) + Phosphate  (cytosol)

15. Diacylglycerol kinase (n-C14:0)
   1,2-Diacyl-sn-glycerol (ditetradecanoyl, n-C14:0) + ATP => ADP + H+ + 1,2-ditetradecanoyl-sn-glycerol 3-phosphate  (cytosol)
   Genes: WP_057889729.1

16. Acyl-(acyl carrier protein):phosphate acyltransferase (C14:1)
   H+ + Phosphate + Cis-tetradec-7-enoyl-[acyl-carrier protein] (n-C14:1) => Acyl carrier protein + Tetradecanoyl-phosphate (n-C14:1)  (cytosol)
   Genes: WP_057890612.1

17. Acyl-phosphate:glycerol-3-phosphate acyltransferase (C14:1)
   Glycerol 3-phosphate + Tetradecanoyl-phosphate (n-C14:1) => 1-tetradec-7-enoyl-sn-glycerol 3-phosphate + H+ + Phosphate  (cytosol)
   Genes: WP_057890558.1

18. 1-tetradec-7-enoyl-sn-glycerol 3-phosphate O-acyltransferase (n-C14:1), EC 2.3.1.51
   1-tetradec-7-enoyl-sn-glycerol 3-phosphate + Cis-tetradec-7-enoyl-[acyl-carrier protein] (n-C14:1) => Acyl carrier protein + 1,2-ditetradec-7-enoyl-sn-glycerol 3-phosphate  (cytosol)

19. Phosphatidate phosphatase (n-C14:1)
   H2O + 1,2-ditetradec-7-enoyl-sn-glycerol 3-phosphate => 1,2-Diacyl-sn-glycerol (ditetradec-7-enoyl, n-C14:1) + Phosphate  (cytosol)

20. Diacylglycerol kinase (n-C14:1)
   1,2-Diacyl-sn-glycerol (ditetradec-7-enoyl, n-C14:1) + ATP => ADP + H+ + 1,2-ditetradec-7-enoyl-sn-glycerol 3-phosphate  (cytosol)
   Genes: WP_057889729.1

21. Acyl-(acyl carrier protein):phosphate acyltransferase (C16:0)
   H+ + Palmitoyl-ACP (n-C16:0ACP) + Phosphate => Acyl carrier protein + Hexadecanoyl-phosphate (n-C16:0)  (cytosol)
   Genes: WP_057890612.1

22. Acyl-phosphate:glycerol-3-phosphate acyltransferase (C16:0)
   Glycerol 3-phosphate + Hexadecanoyl-phosphate (n-C16:0) => 1-hexadecanoyl-sn-glycerol 3-phosphate + H+ + Phosphate  (cytosol)
   Genes: WP_057890558.1

23. 1-hexadecanoyl-sn-glycerol 3-phosphate O-acyltransferase (n-C16:0), EC 2.3.1.51
   1-hexadecanoyl-sn-glycerol 3-phosphate + Palmitoyl-ACP (n-C16:0ACP) => Acyl carrier protein + 1,2-dihexadecanoyl-sn-glycerol 3-phosphate  (cytosol)

24. CDP-diacylglycerol synthetase (n-C16:0), EC 2.7.7.41
   CTP + H+ + 1,2-dihexadecanoyl-sn-glycerol 3-phosphate => CDP-1,2-dihexadecanoylglycerol + Diphosphate  (cytosol)
   Genes: WP_057889390.1

25. CDPPT160
   CDP-1,2-dihexadecanoylglycerol + Myo-Inositol => CMP + H+ + Phosphatidyl 1D myo inositol  (cytosol)

26. Phosphatidylglycerol synthase (n-C16:0), EC 2.7.8.5
   CDP-1,2-dihexadecanoylglycerol + Glycerol 3-phosphate => CMP + H+ + Phosphatidylglycerophosphate (dihexadecanoyl, n-C16:0)  (cytosol)

27. Phosphatidylglycerol phosphate phosphatase (n-C16:0), EC 3.1.3.27
   H2O + Phosphatidylglycerophosphate (dihexadecanoyl, n-C16:0) => Phosphatidylglycerol (dihexadecanoyl, n-C16:0) + Phosphate  (cytosol)

28. Acyl-(acyl carrier protein):phosphate acyltransferase (C16:1)
   H+ + Cis-hexadec-9-enoyl-[acyl-carrier protein] (n-C16:1) + Phosphate => Acyl carrier protein + Hexadecanoyl-phosphate (n-C16:1)  (cytosol)
   Genes: WP_057890612.1

29. Acyl-phosphate:glycerol-3-phosphate acyltransferase (C16:1)
   Glycerol 3-phosphate + Hexadecanoyl-phosphate (n-C16:1) => 1-hexadec-9-enoyl-sn-glycerol 3-phosphate + H+ + Phosphate  (cytosol)
   Genes: WP_057890558.1

30. 1-hexadec-7-enoyl-sn-glycerol 3-phosphate O-acyltransferase (n-C16:1), EC 2.3.1.51
   1-hexadec-9-enoyl-sn-glycerol 3-phosphate + Cis-hexadec-9-enoyl-[acyl-carrier protein] (n-C16:1) => Acyl carrier protein + 1,2-dihexadec-9-enoyl-sn-glycerol 3-phosphate  (cytosol)

31. CDP-diacylglycerol synthetase (n-C16:1), EC 2.7.7.41
   CTP + H+ + 1,2-dihexadec-9-enoyl-sn-glycerol 3-phosphate => CDP-1,2-dihexadec-9-enoylglycerol + Diphosphate  (cytosol)
   Genes: WP_057889390.1

32. Phosphatidylglycerol synthase (n-C16:1), EC 2.7.8.5
   CDP-1,2-dihexadec-9-enoylglycerol + Glycerol 3-phosphate => CMP + H+ + Phosphatidylglycerophosphate (dihexadec-9-enoyl, n-C16:1)  (cytosol)

33. Phosphatidylglycerol phosphate phosphatase (n-C16:1), EC 3.1.3.27
   H2O + Phosphatidylglycerophosphate (dihexadec-9-enoyl, n-C16:1) => Phosphatidylglycerol (dihexadec-9-enoyl, n-C16:1) + Phosphate  (cytosol)

34. Phosphatidylserine syntase (n-C16:1), EC 2.7.8.8
   CDP-1,2-dihexadec-9-enoylglycerol + L-Serine => CMP + H+ + Phosphatidylserine (dihexadec-9-enoyl, n-C16:1)  (cytosol)

35. Phosphatidylserine decarboxylase (n-C16:1), EC 4.1.1.65
   H+ + Phosphatidylserine (dihexadec-9-enoyl, n-C16:1) => CO2 + Phosphatidylethanolamine (dihexadec-9enoyl, n-C16:1)  (cytosol)

36. Acylphosphatase (C16:1)
   H2O + Hexadecanoyl-phosphate (n-C16:1) => 2 H+ + Hexadecenoate (n-C16:1) + Phosphate  (cytosol)

37. Acyl-(acyl carrier protein):phosphate acyltransferase (C18:0)
   H+ + Octadecanoyl-ACP (n-C18:0ACP) + Phosphate => Acyl carrier protein + Octadecanoyl-phosphate (n-C18:0)  (cytosol)
   Genes: WP_057890612.1

38. Acyl-phosphate:glycerol-3-phosphate acyltransferase (C18:0)
   Glycerol 3-phosphate + Octadecanoyl-phosphate (n-C18:0) => 1-octadecanoyl-sn-glycerol 3-phosphate + H+ + Phosphate  (cytosol)
   Genes: WP_057890558.1

39. 1-octadecanoyl-sn-glycerol 3-phosphate O-acyltransferase (n-C18:0), EC 2.3.1.51
   1-octadecanoyl-sn-glycerol 3-phosphate + Octadecanoyl-ACP (n-C18:0ACP) => Acyl carrier protein + 1,2-dioctadecanoyl-sn-glycerol 3-phosphate  (cytosol)

40. CDP-diacylglycerol synthetase (n-C18:0), EC 2.7.7.41
   CTP + H+ + 1,2-dioctadecanoyl-sn-glycerol 3-phosphate => CDP-1,2-dioctadecanoylglycerol + Diphosphate  (cytosol)
   Genes: WP_057889390.1

41. Phosphatidylserine syntase (n-C18:0), EC 2.7.8.8
   CDP-1,2-dioctadecanoylglycerol + L-Serine => CMP + H+ + Phosphatidylserine (dioctadecanoyl, n-C18:0)  (cytosol)

42. Phosphatidylserine decarboxylase (n-C18:0), EC 4.1.1.65
   H+ + Phosphatidylserine (dioctadecanoyl, n-C18:0) => CO2 + Phosphatidylethanolamine (dioctadecanoyl, n-C18:0)  (cytosol)

43. Phosphatidate phosphatase (n-C18:0)
   H2O + 1,2-dioctadecanoyl-sn-glycerol 3-phosphate => 1,2-Diacyl-sn-glycerol (dioctadecanoyl, n-C18:0) + Phosphate  (cytosol)

44. Diacylglycerol kinase (n-C18:0)
   1,2-Diacyl-sn-glycerol (dioctadecanoyl, n-C18:0) + ATP => ADP + H+ + 1,2-dioctadecanoyl-sn-glycerol 3-phosphate  (cytosol)
   Genes: WP_057889729.1

45. Acylphosphatase (C18:0)
   H2O + Octadecanoyl-phosphate (n-C18:0) => 2 H+ + Octadecanoate (n-C18:0) + Phosphate  (cytosol)

46. 2-acyl-glycerophospho-ethanolamine acyltransferase (n-C18:0), EC 2.3.1.40
   2-Acyl-sn-glycero-3-phosphoethanolamine (n-C18:0) + ATP + Octadecanoate (n-C18:0) => AMP + Phosphatidylethanolamine (dioctadecanoyl, n-C18:0) + Diphosphate  (cytosol)
   Genes: WP_083478588.1

47. Acyl-(acyl carrier protein):phosphate acyltransferase (C18:1)
   H+ + Cis-octadec-11-enoyl-[acyl-carrier protein] (n-C18:1) + Phosphate => Acyl carrier protein + Octadecanoyl-phosphate (n-C18:1)  (cytosol)
   Genes: WP_057890612.1

48. Acyl-phosphate:glycerol-3-phosphate acyltransferase (C18:1)
   Glycerol 3-phosphate + Octadecanoyl-phosphate (n-C18:1) => 1-octadec-11-enoyl-sn-glycerol 3-phosphate + H+ + Phosphate  (cytosol)
   Genes: WP_057890558.1

49. 1-octadec-7-enoyl-sn-glycerol 3-phosphate O-acyltransferase (n-C18:1), EC 2.3.1.51
   1-octadec-11-enoyl-sn-glycerol 3-phosphate + Cis-octadec-11-enoyl-[acyl-carrier protein] (n-C18:1) => Acyl carrier protein + 1,2-dioctadec-11-enoyl-sn-glycerol 3-phosphate  (cytosol)

50. CDP-diacylglycerol synthetase (n-C18:1), EC 2.7.7.41
   CTP + H+ + 1,2-dioctadec-11-enoyl-sn-glycerol 3-phosphate => CDP-1,2-dioctadec-11-enoylglycerol + Diphosphate  (cytosol)
   Genes: WP_057889390.1

51. Phosphatidylserine syntase (n-C18:1), EC 2.7.8.8
   CDP-1,2-dioctadec-11-enoylglycerol + L-Serine => CMP + H+ + Phosphatidylserine (dioctadec-11-enoyl, n-C18:1)  (cytosol)

52. Phosphatidylserine decarboxylase (n-C18:1), EC 4.1.1.65
   H+ + Phosphatidylserine (dioctadec-11-enoyl, n-C18:1) => CO2 + Phosphatidylethanolamine (dioctadec-11-enoyl, n-C18:1)  (cytosol)

53. Phosphatidate phosphatase (n-C18:1)
   H2O + 1,2-dioctadec-11-enoyl-sn-glycerol 3-phosphate => 1,2-Diacyl-sn-glycerol (dioctadec-11-enoyl, n-C18:1) + Phosphate  (cytosol)

54. Diacylglycerol kinase (n-C18:1)
   1,2-Diacyl-sn-glycerol (dioctadec-11-enoyl, n-C18:1) + ATP => ADP + H+ + 1,2-dioctadec-11-enoyl-sn-glycerol 3-phosphate  (cytosol)
   Genes: WP_057889729.1

55. Aldose reductase (acetol)
   Acetol + H+ + NADH => (R)-Propane-1,2-diol + NAD+  (cytosol)
   Genes: WP_057890117.1

56. Diacylglycerol kinase (n-C16:0), EC 2.7.1.107
   1,2-Diacyl-sn-glycerol (dihexadecanoyl, n-C16:0) + ATP => ADP + H+ + 1,2-dihexadecanoyl-sn-glycerol 3-phosphate  (cytosol)
   Genes: WP_057889729.1

57. Diacylglycerol kinase (n-C16:1)
   1,2-Diacyl-sn-glycerol (dihexadec-9-enoyl, n-C16:1) + ATP => ADP + H+ + 1,2-dihexadec-9-enoyl-sn-glycerol 3-phosphate  (cytosol)
   Genes: WP_057889729.1

58. Lysophospholipase L2 (2-acylglycerophosphotidate, n-C12:0), EC 3.1.1.5
   2-dodecanoyl-sn-glycerol 3-phosphate + H2O => Dodecanoate (n-C12:0) + Glycerol 3-phosphate + 2 H+  (cytosol)

59. 2-acyl-glycerophospho-ethanolamine acyltransferase (n-C12:0)
   2-Acyl-sn-glycero-3-phosphoethanolamine (n-C12:0) + ATP + Dodecanoate (n-C12:0) => AMP + Phosphatidylethanolamine (didodecanoyl, n-C12:0) + Diphosphate  (cytosol)
   Genes: WP_083478588.1

60. 2-acyl-glycerophospho-glycerol acyltransferase (n-C12:0)
   2-Acyl-sn-glycero-3-phosphoglycerol (n-C12:0) + ATP + Dodecanoate (n-C12:0) => AMP + Phosphatidylglycerol (didodecanoyl, n-C12:0) + Diphosphate  (cytosol)
   Genes: WP_083478588.1

61. Glycerol-3-phosphate acyltransferase (C12:0), EC 2.3.1.15
   Dodecanoyl-ACP (n-C12:0ACP) + Glycerol 3-phosphate => 1-dodecanoyl-sn-glycerol 3-phosphate + Acyl carrier protein  (cytosol)
   Genes: WP_057890612.1

62. Glycerol-3-phosphate acyltransferase (C14:0), EC 2.3.1.15
   Glycerol 3-phosphate + Myristoyl-ACP (n-C14:0ACP) => 1-tetradecanoyl-sn-glycerol 3-phosphate + Acyl carrier protein  (cytosol)
   Genes: WP_057890612.1

63. Glycerol-3-phosphate acyltransferase (C16:0), EC 2.3.1.15
   Glycerol 3-phosphate + Palmitoyl-ACP (n-C16:0ACP) => 1-hexadecanoyl-sn-glycerol 3-phosphate + Acyl carrier protein  (cytosol)
   Genes: WP_057890558.1 or WP_057890612.1

64. Glycerol-3-phosphate acyltransferase (C16:1), EC 2.3.1.15
   Glycerol 3-phosphate + Cis-hexadec-9-enoyl-[acyl-carrier protein] (n-C16:1) => 1-hexadec-9-enoyl-sn-glycerol 3-phosphate + Acyl carrier protein  (cytosol)
   Genes: WP_057890558.1 or WP_057890612.1

65. Glycerol-3-phosphate acyltransferase (C18:0), EC 2.3.1.15
   Glycerol 3-phosphate + Octadecanoyl-ACP (n-C18:0ACP) => 1-octadecanoyl-sn-glycerol 3-phosphate + Acyl carrier protein  (cytosol)
   Genes: WP_057890558.1 or WP_057890612.1

66. Glycerol-3-phosphate acyltransferase (C18:1), EC 2.3.1.15
   Glycerol 3-phosphate + Cis-octadec-11-enoyl-[acyl-carrier protein] (n-C18:1) => 1-octadec-11-enoyl-sn-glycerol 3-phosphate + Acyl carrier protein  (cytosol)
   Genes: WP_057890558.1 or WP_057890612.1

67. Glycerol-3-phosphate dehydrogenase (NAD), EC 1.1.1.94
   Glycerol 3-phosphate + NAD+ <=> Dihydroxyacetone phosphate + H+ + NADH  (cytosol)
   Genes: WP_057889256.1

68. Lysophospholipase L2 (2-acylglycerophosphotidate, n-C14:0), EC 3.1.1.5
   2-tetradecanoyl-sn-glycerol 3-phosphate + H2O => Glycerol 3-phosphate + 2 H+ + Tetradecanoate (n-C14:0)  (cytosol)

69. 2-acyl-glycerophospho-glycerol acyltransferase (n-C14:0)
   2-Acyl-sn-glycero-3-phosphoglycerol (n-C14:0) + ATP + Tetradecanoate (n-C14:0) => AMP + Phosphatidylglycerol (ditetradecanoyl, n-C14:0) + Diphosphate  (cytosol)
   Genes: WP_083478588.1

70. Lysophospholipase L2 (2-acylglycerophosphotidate, n-C14:1), EC 3.1.1.5
   2-tetradec-7-enoyl-sn-glycerol 3-phosphate + H2O => Glycerol 3-phosphate + 2 H+ + Tetradecenoate (n-C14:1)  (cytosol)

71. 2-acyl-glycerophospho-ethanolamine acyltransferase (n-C14:1)
   2-Acyl-sn-glycero-3-phosphoethanolamine (n-C14:1) + ATP + Tetradecenoate (n-C14:1) => AMP + Phosphatidylethanolamine (ditetradec-7-enoyl, n-C14:1) + Diphosphate  (cytosol)
   Genes: WP_083478588.1

72. Lysophospholipase L2 (2-acylglycerophosphotidate, n-C16:0), EC 3.1.1.5
   2-hexadecanoyl-sn-glycerol 3-phosphate + H2O => Glycerol 3-phosphate + 2 H+ + Hexadecanoate (n-C16:0)  (cytosol)

73. 2-acyl-glycerophospho-ethanolamine acyltransferase (n-C16:0), EC 2.3.1.40
   2-Acyl-sn-glycero-3-phosphoethanolamine (n-C16:0) + ATP + Hexadecanoate (n-C16:0) => AMP + Phosphatidylethanolamine (dihexadecanoyl, n-C16:0) + Diphosphate  (cytosol)
   Genes: WP_083478588.1

74. 2-acyl-glycerophospho-glycerol acyltransferase (n-C16:0)
   2-Acyl-sn-glycero-3-phosphoglycerol (n-C16:0) + ATP + Hexadecanoate (n-C16:0) => AMP + Phosphatidylglycerol (dihexadecanoyl, n-C16:0) + Diphosphate  (cytosol)
   Genes: WP_083478588.1

75. Lysophospholipase L2 (2-acylglycerophosphotidate, n-C18:0), EC 3.1.1.5
   2-octadecanoyl-sn-glycerol 3-phosphate + H2O => Glycerol 3-phosphate + 2 H+ + Octadecanoate (n-C18:0)  (cytosol)

76. Lysophospholipase L2 (2-acylglycerophosphotidate, n-C18:1)
   2-octadec-11-enoyl-sn-glycerol 3-phosphate + H2O => Glycerol 3-phosphate + 2 H+ + Octadecenoate (n-C18:1)  (cytosol)

77. Lysophospholipase L2 (2-acylglycerophosphoethanolamine, n-C14:0)
   2-Acyl-sn-glycero-3-phosphoethanolamine (n-C14:0) + H2O => Sn-Glycero-3-phosphoethanolamine + H+ + Tetradecanoate (n-C14:0)  (cytosol)

78. Glycerophosphodiester phosphodiesterase (Glycerophosphoethanolamine), EC 3.1.4.46
   Sn-Glycero-3-phosphoethanolamine + H2O => Ethanolamine + Glycerol 3-phosphate + H+  (cytosol)
   Genes: WP_057889324.1

79. Lysophospholipase L2 (2-acylglycerophosphoethanolamine, n-C16:1)
   2-Acyl-sn-glycero-3-phosphoethanolamine (n-C16:1) + H2O => Sn-Glycero-3-phosphoethanolamine + H+ + Hexadecenoate (n-C16:1)  (cytosol)

80. Lysophospholipase L2 (2-acylglycerophosphoethanolamine, n-C18:0), EC 3.1.1.5
   2-Acyl-sn-glycero-3-phosphoethanolamine (n-C18:0) + H2O => Sn-Glycero-3-phosphoethanolamine + H+ + Octadecanoate (n-C18:0)  (cytosol)

81. Lysophospholipase L2 (2-acylglycerophosphoethanolamine, n-C18:1)
   2-Acyl-sn-glycero-3-phosphoethanolamine (n-C18:1) + H2O => Sn-Glycero-3-phosphoethanolamine + H+ + Octadecenoate (n-C18:1)  (cytosol)

82. Lysophospholipase L2 (2-acylglycerophosphoglycerol, n-C12:0)
   2-Acyl-sn-glycero-3-phosphoglycerol (n-C12:0) + H2O => Dodecanoate (n-C12:0) + Glycerophosphoglycerol + H+  (cytosol)

83. Glycerophosphodiester phosphodiesterase (Glycerophosphoglycerol), EC 3.1.4.46
   Glycerophosphoglycerol + H2O => Glycerol + Glycerol 3-phosphate + H+  (cytosol)
   Genes: WP_057889324.1

84. Lysophospholipase L2 (2-acylglycerophosphoglycerol, n-C16:0)
   2-Acyl-sn-glycero-3-phosphoglycerol (n-C16:0) + H2O => Glycerophosphoglycerol + H+ + Hexadecanoate (n-C16:0)  (cytosol)

85. Lysophospholipase L2 (2-acylglycerophosphoglycerol, n-C16:1)
   2-Acyl-sn-glycero-3-phosphoglycerol (n-C16:1) + H2O => Glycerophosphoglycerol + H+ + Hexadecenoate (n-C16:1)  (cytosol)

86. Phosphatidate phosphatase (periplasmic, n-C16:1)
   H2O + 1,2-dihexadec-9-enoyl-sn-glycerol 3-phosphate => 1,2-Diacyl-sn-glycerol (dihexadec-9-enoyl, n-C16:1) + Phosphate  (periplasm)

87. Phosphatidylglycerol phosphate phosphatase (periplasm, n-C14:0), EC 3.1.3.27
   H2O + Phosphatidylglycerophosphate (didodecanoyl, n-C12:0) => Phosphatidylglycerol (didodecanoyl, n-C12:0) + Phosphate  (periplasm)

88. Phospholipase A1 (phosphatidylglycerol, n-C12:0) (periplasm)
   H2O + Phosphatidylglycerol (didodecanoyl, n-C12:0) => 2-Acyl-sn-glycero-3-phosphoglycerol (n-C12:0) + Dodecanoate (n-C12:0) + H+  (periplasm)

89. Phospholipase A1 (phosphatidate, n-C12:0) (periplasm), EC 3.1.1.32
   H2O + 1,2-didodecanoyl-sn-glycerol 3-phosphate => 2-dodecanoyl-sn-glycerol 3-phosphate + Dodecanoate (n-C12:0)  (periplasm)

90. Phospholipase A1 (phosphatidate, n-C14:0) (periplasm), EC 3.1.1.32
   H2O + 1,2-ditetradecanoyl-sn-glycerol 3-phosphate => 2-tetradecanoyl-sn-glycerol 3-phosphate + Tetradecanoate (n-C14:0)  (periplasm)

91. Phospholipase A1 (phosphatidate, n-C14:1) (periplasm), EC 3.1.1.32
   H2O + 1,2-ditetradec-7-enoyl-sn-glycerol 3-phosphate => 2-tetradec-7-enoyl-sn-glycerol 3-phosphate + Tetradecenoate (n-C14:1)  (periplasm)

92. Phospholipase A1 (phosphatidate, n-C16:0) (periplasm), EC 3.1.1.32
   H2O + 1,2-dihexadecanoyl-sn-glycerol 3-phosphate => 2-hexadecanoyl-sn-glycerol 3-phosphate + Hexadecanoate (n-C16:0)  (periplasm)

93. Phospholipase A1 (phosphatidate, n-C18:0) (periplasm), EC 3.1.1.32
   H2O + 1,2-dioctadecanoyl-sn-glycerol 3-phosphate => 2-octadecanoyl-sn-glycerol 3-phosphate + Octadecanoate (n-C18:0)  (periplasm)

94. Phospholipase A1 (phosphatidate, n-C18:1) (periplasm)
   H2O + 1,2-dioctadec-11-enoyl-sn-glycerol 3-phosphate => 2-octadec-11-enoyl-sn-glycerol 3-phosphate + Octadecenoate (n-C18:1)  (periplasm)

95. Phospholipase A1 (phosphatidylethanolamine, n-C12:0) (periplasm)
   H2O + Phosphatidylethanolamine (didodecanoyl, n-C12:0) => 2-Acyl-sn-glycero-3-phosphoethanolamine (n-C12:0) + Dodecanoate (n-C12:0) + H+  (periplasm)

96. Phospholipase A1 (phosphatidylethanolamine, n-C14:0) (periplasm)
   H2O + Phosphatidylethanolamine (ditetradecanoyl, n-C14:0) => 2-Acyl-sn-glycero-3-phosphoethanolamine (n-C14:0) + H+ + Tetradecanoate (n-C14:0)  (periplasm)

97. Phospholipase A1 (phosphatidylethanolamine, n-C14:1) (periplasm)
   H2O + Phosphatidylethanolamine (ditetradec-7-enoyl, n-C14:1) => 2-Acyl-sn-glycero-3-phosphoethanolamine (n-C14:1) + H+ + Tetradecenoate (n-C14:1)  (periplasm)

98. Phospholipase A1 (phosphatidylethanolamine, n-C16:0) (periplasm), EC 3.1.1.32
   H2O + Phosphatidylethanolamine (dihexadecanoyl, n-C16:0) => 2-Acyl-sn-glycero-3-phosphoethanolamine (n-C16:0) + H+ + Hexadecanoate (n-C16:0)  (periplasm)

99. Phospholipase A1 (phosphatidylethanolamine, n-C16:1) (periplasm)
   H2O + Phosphatidylethanolamine (dihexadec-9enoyl, n-C16:1) => 2-Acyl-sn-glycero-3-phosphoethanolamine (n-C16:1) + H+ + Hexadecenoate (n-C16:1)  (periplasm)

100. Phospholipase A1 (phosphatidylethanolamine, n-C18:0) (periplasm), EC 3.1.1.32
   H2O + Phosphatidylethanolamine (dioctadecanoyl, n-C18:0) => 2-Acyl-sn-glycero-3-phosphoethanolamine (n-C18:0) + H+ + Octadecanoate (n-C18:0)  (periplasm)

101. Phospholipase A1 (phosphatidylethanolamine, n-C18:1) (periplasm)
   H2O + Phosphatidylethanolamine (dioctadec-11-enoyl, n-C18:1) => 2-Acyl-sn-glycero-3-phosphoethanolamine (n-C18:1) + H+ + Octadecenoate (n-C18:1)  (periplasm)

102. Phospholipase A1 (phosphatidylglycerol, n-C14:0) (periplasm)
   H2O + Phosphatidylglycerol (ditetradecanoyl, n-C14:0) => 2-Acyl-sn-glycero-3-phosphoglycerol (n-C14:0) + H+ + Tetradecanoate (n-C14:0)  (periplasm)

103. Phospholipase A1 (phosphatidylglycerol, n-C16:0) (periplasm)
   H2O + Phosphatidylglycerol (dihexadecanoyl, n-C16:0) => 2-Acyl-sn-glycero-3-phosphoglycerol (n-C16:0) + H+ + Hexadecanoate (n-C16:0)  (periplasm)

104. Phospholipase A1 (phosphatidylglycerol, n-C16:1) (periplasm)
   H2O + Phosphatidylglycerol (dihexadec-9-enoyl, n-C16:1) => 2-Acyl-sn-glycero-3-phosphoglycerol (n-C16:1) + H+ + Hexadecenoate (n-C16:1)  (periplasm)

105. Sulfite reductase
   5 H+ + 3 NADH + Sulfite => 3 H2O + Hydrogen sulfide + 3 NAD+  (cytosol)